Organism: Mus musculus
Category: Metabolite Pathway / Metabolic
Propagated by homology from SMP0033620

Summary:
A triglyceride (TG, triacylglycerol, TAG, or triacylglyceride) is an ester derived from glycerol and three fatty acids. Triglycerides are the main constituents of body fat in humans and other animals, as well as vegetable fat. They are also present in the blood to enable the bidirectional transference of adipose fat and blood glucose from the liver, and are a major component of human skin oils (Wikipedia). De novo biosynthesis of triglycerides is also known as the phosphatidic acid pathway, and it is mainly associated with the liver and adipose tissue. All membrane-localized enzymes are coloured dark green in the image. First, dihydroxyacetone phosphate (or glycerone phosphate) from glycolysis is used by the cytosolic enzyme glycerol-3-phosphate dehydrogenase [NAD(+)] to synthesize sn-glycerol 3-phosphate. Second, the mitochondrial outer membrane enzyme glycerol-3-phosphate acyltransferase esterifies an acyl-group to the sn-1 position of sn-glycerol 3-phosphate to form 1-acyl-sn-glycerol 3-phosphate (lysophosphatidic acid or LPA). The next three steps are localized to the endoplasmic reticulum membrane. The enzyme 1-acyl-sn-glycerol-3-phosphate acyltransferase converts LPA into phosphatidic acid (1,2-diacyl-sn-glycerol 3-phosphate) by esterifying an acyl-group to the sn-2 position of the glycerol backbone. Next, magnesium-dependent phosphatidate phosphatase catalyzes the conversion of phosphatidic acid into diacylglycerol. Last, the enzyme diacylglycerol O-acyltransferase synthesizes triacylglycerol from diacylglycerol and a fatty acyl-CoA.

Reactions:
1. NADH + Dihydroxyacetone phosphate + Hydrogen Ion => NAD + Glycerol 3-phosphate; enzyme: Glycerol-3-phosphate dehydrogenase [NAD(+)], cytoplasmic (Gpd1)
2. Eicosanoyl-CoA + Glycerol 3-phosphate => Coenzyme A + LPA(20:0/0:0); enzyme: Glycerol-3-phosphate acyltransferase 1, mitochondrial (Gpam)
3. Transport: LPA(20:0/0:0) [Mitochondrial Outer Membrane] => LPA(20:0/0:0) [Endoplasmic Reticulum Membrane]
4. LPA(20:0/0:0) + Lauroyl-CoA => Coenzyme A + PA(20:0/12:0); enzyme: 1-acyl-sn-glycerol-3-phosphate acyltransferase beta (Agpat2)
5. Water + PA(20:0/12:0) => DG(20:0/12:0/0:0) + Phosphate; enzyme: Phosphatidate phosphatase LPIN1 (Lpin1)
6. Anteisoheptadecanoyl-CoA + DG(20:0/12:0/0:0) => Coenzyme A + TG(20:0/12:0/a-17:0); enzyme: Diacylglycerol O-acyltransferase 1 (Dgat1)

Linked pathways:
Glycolysis via Dihydroxyacetone phosphate

Proteins:
Diacylglycerol O-acyltransferase 1 (Dgat1, Q9Z2A7); Glycerol-3-phosphate acyltransferase 1, mitochondrial (Gpam, Q61586); Phosphatidate phosphatase LPIN1 (Lpin1, Q91ZP3); 1-acyl-sn-glycerol-3-phosphate acyltransferase beta (Agpat2, Q8K3K7); Glycerol-3-phosphate dehydrogenase [NAD(+)], cytoplasmic (Gpd1, P13707)

Metabolites:
Anteisoheptadecanoyl-CoA; Coenzyme A; DG(20:0/12:0/0:0); Dihydroxyacetone phosphate; Eicosanoyl-CoA; Glycerol 3-phosphate; Hydrogen Ion; LPA(20:0/0:0); Lauroyl-CoA; NAD; NADH; PA(20:0/12:0); Phosphate; TG(20:0/12:0/a-17:0); Water

References:
PMID 8944226, PMID 3027100, PMID 3755721, PMID 3015943, PMID 11792863, PMID 11138012, PMID 16141072

Pathway: De Novo Triacylglycerol Biosynthesis TG(20:0/12:0/a-17:0) (SMP0101777, PW102817)